MetaCyc:5-aminoimidazole ribonucleotide biosynthesis I in Arabidopsis thaliana
Subsystem of Model Exported from COBRA Toolbox (emilpaulitz/PCM), a genome-scale metabolic model of Arabidopsis thaliana. It holds 4 reactions and 2 genes.

1. PRAM_GAR lygase (PRAGL_h), EC 6.3.4.13
   Adenosine 5-triphosphate + Glycine + 5-phospho-beta-D-ribosylaminium → Adenosine 5-diphosphate + Orthophosphate + H+, proton + 5-phosphoribosylglycineamide  (chloroplast)

2. 5-phosphoribosylamine:diphosphate phospho-alpha-D-ribosyltransferase (glutamate-amidating) (R01072), EC 2.4.2.14
   Diphosphate, Pyrophosphate + Glutamate + 5-phospho-beta-D-ribosylaminium ⇌ H2O, water + Glutamine + 5-Phosphoribosyl 1-pyrophosphate  (chloroplast)

3. FGAM_L-glutamate amido-ligase (FGAMAL_h), EC 6.3.5.3
   H2O, water + Adenosine 5-triphosphate + Glutamine + 5-phosphoribosyl-formylglycinamide → Adenosine 5-diphosphate + Orthophosphate + Glutamate + H+, proton + 5-phosphoribosyl-N-formyl glycineamidine  (chloroplast)

4. 2-Formamido-5-phospo-ribosyl acetamide cyclo-ligase (FPAL_h), EC 6.3.3.1
   Adenosine 5-triphosphate + 5-phosphoribosyl-N-formyl glycineamidine → Adenosine 5-diphosphate + Orthophosphate + H+, proton + 5-Aminoimidazole ribonucleotide  (chloroplast)
   Genes: LOC120110191 or lcl_NC_052392.1_prot_XP_038980436.1_368